One subsystem of Mergem of draft translated to metanetx (mergem v1.1.0) (natJimenez/eukaryo_methods), a genome-scale metabolic model of an organism or community that the file does not name: 5 reactions and 27 genes.
The model file names no subsystems; reactions are grouped by the subsystem or pathway that their identifiers have in BiGG, VMH, KEGG or MetaCyc, so a group may be only a fragment of its pathway.

1. CTP synthetase
   ATP + UTP + L-glutamine + H2O → CTP + L-glutamate + 2 H+ + ADP + phosphate  (cytosol)
   Genes: gp_EGW__ZERO____TWO____ONE____THREE____ZERO______FOUR____SIX______ONE__ or gp_EGV__NINE____SEVEN____ZERO____SIX____SEVEN______FOUR____SIX______ONE__ or gp_EGV__NINE____SEVEN____ONE____ZERO____FOUR______FOUR____SIX______ONE__

2. ribonucleoside triphosphate phosphatase
   2 H2O + CTP → 2 H+ + 2 phosphate + CMP  (cytosol)
   Genes: gp_EGW__ZERO____SEVEN____TWO____EIGHT____TWO______FOUR____SIX______ONE__ or gp_EGW__ONE____FOUR____SIX____ONE____FOUR______FOUR____SIX______ONE__ or gp_EGW__ZERO____SEVEN____TWO____EIGHT____ONE______FOUR____SIX______ONE__ or gp_EGV__NINE____ONE____NINE____SEVEN____FIVE______FOUR____SIX______ONE__ or gp_EGV__NINE____NINE____TWO____FIVE____FIVE______FOUR____SIX______ONE__ or gp_EGV__NINE____NINE____TWO____FIVE____FOUR______FOUR____SIX______ONE__ or gp_EGV__NINE____SEVEN____EIGHT____SEVEN____SEVEN______FOUR____SIX______ONE__ or gp_EGW__ONE____ONE____SIX____ONE____EIGHT______FOUR____SIX______ONE__ or gp_EGW__ZERO____SIX____EIGHT____SEVEN____FOUR______FOUR____SIX______ONE__

3. UTP phosphohydrolase
   2 H2O + UTP → 2 H+ + 2 phosphate + UMP  (cytosol)
   Genes: gp_EGW__ZERO____SEVEN____TWO____EIGHT____TWO______FOUR____SIX______ONE__ or gp_EGW__ONE____FOUR____SIX____ONE____FOUR______FOUR____SIX______ONE__ or gp_EGW__ZERO____SEVEN____TWO____EIGHT____ONE______FOUR____SIX______ONE__ or gp_EGV__NINE____NINE____TWO____FIVE____FIVE______FOUR____SIX______ONE__ or gp_EGV__NINE____SEVEN____EIGHT____SEVEN____SEVEN______FOUR____SIX______ONE__ or gp_EGV__NINE____ONE____NINE____SEVEN____FIVE______FOUR____SIX______ONE__ or gp_EGV__NINE____NINE____TWO____FIVE____FOUR______FOUR____SIX______ONE__ or gp_EGW__ONE____ONE____SIX____ONE____EIGHT______FOUR____SIX______ONE__ or gp_EGW__ZERO____SIX____EIGHT____SEVEN____FOUR______FOUR____SIX______ONE__

4. UMP phosphatase
   UMP + H2O → uridine + phosphate  (cytosol)
   Genes: gp_EGW__ONE____ZERO____NINE____FIVE____SIX______FOUR____SIX______ONE__ or gp_EGV__NINE____NINE____SEVEN____EIGHT____NINE______FOUR____SIX______ONE__ or gp_EGW__ZERO____ZERO____ONE____TWO____THREE______FOUR____SIX______ONE__ or gp_EGW__ZERO____EIGHT____ZERO____TWO____FOUR______FOUR____SIX______ONE__ or gp_EGV__NINE____TWO____THREE____FIVE____NINE______FOUR____SIX______ONE__ or gp_EGW__ZERO____SEVEN____THREE____TWO____SIX______FOUR____SIX______ONE__ or gp_EGV__NINE____ONE____SIX____THREE____NINE______FOUR____SIX______ONE__ or gp_EGV__NINE____EIGHT____NINE____FIVE____ZERO______FOUR____SIX______ONE__ or gp_EGW__ZERO____TWO____SEVEN____THREE____SIX______FOUR____SIX______ONE__ or gp_EGW__ZERO____FIVE____SIX____FIVE____TWO______FOUR____SIX______ONE__ or gp_EGW__ZERO____TWO____SEVEN____THREE____SEVEN______FOUR____SIX______ONE__ or gp_EGW__ZERO____NINE____SEVEN____ZERO____FOUR______FOUR____SIX______ONE__ or gp_EGV__NINE____FOUR____FIVE____ZERO____SEVEN______FOUR____SIX______ONE__ or gp_EGV__NINE____TWO____FIVE____SEVEN____NINE______FOUR____SIX______ONE__ or gp_EGW__ZERO____THREE____NINE____FOUR____TWO______FOUR____SIX______ONE__

5. CMP phosphatase
   CMP + H2O → cytidine + phosphate  (cytosol)
   Genes: gp_EGW__ONE____ZERO____NINE____FIVE____SIX______FOUR____SIX______ONE__ or gp_EGW__ZERO____ZERO____ONE____TWO____THREE______FOUR____SIX______ONE__ or gp_EGW__ZERO____EIGHT____ZERO____TWO____FOUR______FOUR____SIX______ONE__ or gp_EGV__NINE____NINE____SEVEN____EIGHT____NINE______FOUR____SIX______ONE__ or gp_EGV__NINE____TWO____THREE____FIVE____NINE______FOUR____SIX______ONE__ or gp_EGW__ZERO____SEVEN____THREE____TWO____SIX______FOUR____SIX______ONE__ or gp_EGV__NINE____ONE____SIX____THREE____NINE______FOUR____SIX______ONE__ or gp_EGV__NINE____EIGHT____NINE____FIVE____ZERO______FOUR____SIX______ONE__ or gp_EGW__ZERO____TWO____SEVEN____THREE____SIX______FOUR____SIX______ONE__ or gp_EGW__ZERO____FIVE____SIX____FIVE____TWO______FOUR____SIX______ONE__ or gp_EGW__ZERO____NINE____SEVEN____ZERO____FOUR______FOUR____SIX______ONE__ or gp_EGW__ZERO____TWO____SEVEN____THREE____SEVEN______FOUR____SIX______ONE__ or gp_EGV__NINE____FOUR____FIVE____ZERO____SEVEN______FOUR____SIX______ONE__ or gp_EGV__NINE____TWO____FIVE____SEVEN____NINE______FOUR____SIX______ONE__ or gp_EGW__ZERO____THREE____NINE____FOUR____TWO______FOUR____SIX______ONE__

Genes: gp_EGW__ZERO____TWO____ONE____THREE____ZERO______FOUR____SIX______ONE__, gp_EGV__NINE____SEVEN____ZERO____SIX____SEVEN______FOUR____SIX______ONE__, gp_EGV__NINE____SEVEN____ONE____ZERO____FOUR______FOUR____SIX______ONE__, gp_EGW__ZERO____SEVEN____TWO____EIGHT____TWO______FOUR____SIX______ONE__, gp_EGW__ONE____FOUR____SIX____ONE____FOUR______FOUR____SIX______ONE__, gp_EGW__ZERO____SEVEN____TWO____EIGHT____ONE______FOUR____SIX______ONE__, gp_EGV__NINE____NINE____TWO____FIVE____FIVE______FOUR____SIX______ONE__, gp_EGV__NINE____SEVEN____EIGHT____SEVEN____SEVEN______FOUR____SIX______ONE__, gp_EGV__NINE____ONE____NINE____SEVEN____FIVE______FOUR____SIX______ONE__, gp_EGV__NINE____NINE____TWO____FIVE____FOUR______FOUR____SIX______ONE__, gp_EGW__ONE____ONE____SIX____ONE____EIGHT______FOUR____SIX______ONE__, gp_EGW__ZERO____SIX____EIGHT____SEVEN____FOUR______FOUR____SIX______ONE__, gp_EGW__ONE____ZERO____NINE____FIVE____SIX______FOUR____SIX______ONE__, gp_EGV__NINE____NINE____SEVEN____EIGHT____NINE______FOUR____SIX______ONE__, gp_EGW__ZERO____ZERO____ONE____TWO____THREE______FOUR____SIX______ONE__, gp_EGW__ZERO____EIGHT____ZERO____TWO____FOUR______FOUR____SIX______ONE__, gp_EGV__NINE____TWO____THREE____FIVE____NINE______FOUR____SIX______ONE__, gp_EGW__ZERO____SEVEN____THREE____TWO____SIX______FOUR____SIX______ONE__, gp_EGV__NINE____ONE____SIX____THREE____NINE______FOUR____SIX______ONE__, gp_EGV__NINE____EIGHT____NINE____FIVE____ZERO______FOUR____SIX______ONE__, gp_EGW__ZERO____TWO____SEVEN____THREE____SIX______FOUR____SIX______ONE__, gp_EGW__ZERO____FIVE____SIX____FIVE____TWO______FOUR____SIX______ONE__, gp_EGW__ZERO____TWO____SEVEN____THREE____SEVEN______FOUR____SIX______ONE__, gp_EGW__ZERO____NINE____SEVEN____ZERO____FOUR______FOUR____SIX______ONE__, gp_EGV__NINE____FOUR____FIVE____ZERO____SEVEN______FOUR____SIX______ONE__, gp_EGV__NINE____TWO____FIVE____SEVEN____NINE______FOUR____SIX______ONE__, gp_EGW__ZERO____THREE____NINE____FOUR____TWO______FOUR____SIX______ONE__

Subsystem: UTP and CTP dephosphorylation I